Brevundimonas-naejangsanensis (paromita98/RECONSTRUCTION-OF-GENOME-SCALE-METABOLIC-MODEL): myo-inositol degradation I
Organism: Brevundimonas naejangsanensis
3 reactions and 2 genes.

1. 3-Oxopropanoate:NAD+ oxidoreductase (decarboxylating, CoA-acetylating), EC 1.2.1.18
   NAD + CoA + 3-Oxopropanoate → CO2 + NADH + Acetyl-CoA  (cytosol)
   Genes: NZ_CP032707_1_1326563_1327969 or NZ_CP032707_1_153547_152096

2. 3-Oxopropanoate:NADP+ oxidoreductase (decarboxylating, CoA-acetylating), EC 1.2.1.18
   NADP + CoA + 3-Oxopropanoate → CO2 + NADPH + Acetyl-CoA  (cytosol)
   Genes: NZ_CP032707_1_1326563_1327969 or NZ_CP032707_1_153547_152096

3. 3-oxopropanoate:NADP+ oxidoreductase (CoA-malonylating), EC 1.2.1.18
   NADP + CoA + 3-Oxopropanoate ⇌ H+ + NADPH + Malonyl-CoA  (cytosol)
   Genes: NZ_CP032707_1_1326563_1327969 or NZ_CP032707_1_153547_152096

Genes: NZ_CP032707_1_1326563_1327969, NZ_CP032707_1_153547_152096